Ethylbenzene degradation in Streptococcus pyogenes serotype M5 (strain Manfredo)
Subsystem of Path2Models BMID000000141236, a genome-scale metabolic model of Streptococcus pyogenes serotype M5 (strain Manfredo). It holds 1 reaction and 3 genes.
The model assigns no subsystems; reactions are grouped by the KEGG pathway of their KEGG reaction, so a group may be only a fragment of its pathway. Arrows are two-way because the pipeline did not curate directions.

- CoA + 3-oxo-3-phenylpropionyl-CoA <=> acetyl-CoA(4-) + benzoyl-CoA in the intracellular. R05506 (EC 2.3.1.-, 2.3.1.16), encoded by SpyM50578 or SpyM50924 or SpyM51670.

Genes: SpyM50578, SpyM50924, SpyM51670